One subsystem of Path2Models BMID000000141121, a genome-scale metabolic model of Klebsiella variicola (strain At-22): 33 reactions and 85 genes.
The model assigns no subsystems; reactions are grouped by the KEGG pathway of their KEGG reaction, so a group may be only a fragment of its pathway. Arrows are two-way because the pipeline did not curate directions.

- D-fructofuranose 1,6-bisphosphate(4-) <-> D-glyceraldehyde 3-phosphate + glycerone phosphate in the intracellular. D-fructose-1,6-bisphosphate D-glyceraldehyde-3-phosphate-lyase (glycerone-phosphate-forming) (EC 4.1.2.13), encoded by Kvar_0714 or Kvar_1518 or Kvar_4032 or Kvar_5026 or MetaCyc_GHXG_1552_MONOMER.
- pyruvate + D-glyceraldehyde 3-phosphate <-> 2-dehydro-3-deoxy-6-phosphonato-D-gluconate(3-) in the intracellular. 2-dehydro-3-deoxy-D-gluconate-6-phosphate D-glyceraldehyde-3-phosphate-lyase (EC 4.1.2.-, 4.1.2.14), encoded by Kvar_1744 or MetaCyc_GHXG_1786_MONOMER.
- H(+) + 2-dehydro-3-deoxy-6-phosphonato-D-gluconate(3-) + ADP <-> ATP + 2-dehydro-3-deoxy-D-gluconate in the intracellular. ATP:2-dehydro-3-deoxy-D-gluconate 6-phosphotransferase (EC 2.7.1.45), encoded by Kvar_0190 or Kvar_0225 or MetaCyc_GHXG_190_MONOMER.
- H2O + 2-dehydro-3-deoxy-6-phosphonato-D-gluconate(3-) <-> 6-phosphonatooxy-D-gluconate in the intracellular. 6-Phospho-D-gluconate hydro-lyase(2-dehydro-3-deoxy-6-phospho-D-gluconate-forming) (EC 4.2.1.12), encoded by Kvar_1743 or MetaCyc_GHXG_1785_MONOMER.
- CO(2) + D-ribulose 5-phosphate(2-) + NADPH <-> 6-phosphonatooxy-D-gluconate + NADP(+) in the intracellular. 6-phospho-D-gluconate:NADP+ 2-oxidoreductase (decarboxylating) (EC 1.1.1.-, 1.1.1.44), encoded by Kvar_1562 or MetaCyc_GHXG_1596_MONOMER or MetaCyc_GHXG_1616_MONOMER or MetaCyc_GHXG_2682_MONOMER or MetaCyc_GHXG_52_MONOMER.
- H2O + 6-O-phosphono-D-glucono-1,5-lactone <-> H(+) + 6-phosphonatooxy-D-gluconate in the intracellular. 6-Phospho-D-glucono-1,5-lactone lactonohydrolase (EC 3.1.1.31), encoded by Kvar_3606 or MetaCyc_GHXG_3656_MONOMER or MetaCyc_GHXG_4690_MONOMER.
- H(+) + 6-phosphonatooxy-D-gluconate + ADP <-> ATP + D-gluconate in the intracellular. ATP:D-Gluconate 6-phosphotransferase (EC 2.7.1.12), encoded by Kvar_0299 or Kvar_4345 or MetaCyc_GHXG_300_MONOMER or MetaCyc_GHXG_4419_MONOMER.
- H2O + D-glucono-1,5-lactone <-> H(+) + D-gluconate in the intracellular. D-Glucono-1,5-lactone lactonohydrolase (EC 3.1.1.17), encoded by Kvar_0118 or MetaCyc_GHXG_118_MONOMER.
- H(+) + D-gluconate + FAD <-> H(+) + FADH2 + 2-dehydro-D-gluconate in the intracellular. D-Gluconate:(acceptor) 2-oxidoreductase (EC 1.1.99.3), encoded by Kvar_2191 or Kvar_2192 or Kvar_0188.
- H(+) + 2-dehydro-D-gluconate + NADPH <-> D-gluconate + NADP(+) in the intracellular. D-gluconate:NADP+ 2-oxidoreductase (EC 1.1.1.215), encoded by Kvar_0188 or Kvar_2191 or Kvar_2192.
- H(+) + 6-O-phosphono-D-glucono-1,5-lactone + NADPH <-> NADP(+) + beta-D-glucose 6-phosphate(2-) in the intracellular. D-glucose-6-phosphate:NADP+ 1-oxidoreductase (EC 1.1.1.49), encoded by Kvar_1742 or MetaCyc_GHXG_1784_MONOMER.
- alpha-D-glucose 6-phosphate(2-) <-> beta-D-glucose 6-phosphate(2-) in the intracellular. alpha-D-Glucose 6-phosphate ketol-isomerase (EC 5.1.3.15, 5.3.1.9), encoded by Kvar_4831 or Kvar_3118.
- H(+) + 6-phospho-2-dehydro-D-gluconate(3-) + NADPH <-> 6-phosphonatooxy-D-gluconate + NADP(+) in the intracellular. 6-phospho-D-gluconate:NADP+ 2-oxidoreductase (EC 1.1.1.43), encoded by MetaCyc_GHXG_52_MONOMER.
- H(+) + 6-phospho-2-dehydro-D-gluconate(3-) + ADP <-> ATP + 2-dehydro-D-gluconate in the intracellular. ATP:2-dehydro-D-gluconate 6-phosphate (EC 2.7.1.13), no gene assigned.
- D-glyceraldehyde 3-phosphate + acetaldehyde <-> 2-deoxy-D-ribofuranose 5-phosphate(2-) in the intracellular. 2-deoxy-D-ribose-5-phosphate acetaldehyde-lyase (D-glyceraldehyde-3-phosphate-forming) (EC 4.1.2.4), encoded by Kvar_4414 or MetaCyc_GHXG_606_MONOMER or MetaCyc_GHXG_4488_MONOMER.
- H(+) + 2-deoxy-D-ribofuranose 5-phosphate(2-) + ADP <-> ATP + Deoxyribose in the intracellular. R02750 (EC 2.7.1.15), encoded by Kvar_2606 or Kvar_5062.
- 2-deoxy-alpha-D-ribose 1-phosphate(2-) <-> 2-deoxy-D-ribofuranose 5-phosphate(2-) in the intracellular. 2-deoxy-D-ribose 1-phosphate 1,5-phosphomutase (EC 5.4.2.7), encoded by Kvar_4412 or MetaCyc_GHXG_4486_MONOMER.
- sedoheptulose 7-phosphate(2-) + D-glyceraldehyde 3-phosphate <-> D-xylulose 5-phosphate(2-) + D-ribose 5-phosphate in the intracellular. Sedoheptulose-7-phosphate:D-glyceraldehyde-3-phosphate glycolaldehyde transferase (EC 2.2.1.1), encoded by Kvar_0711 or Kvar_1256 or Kvar_3253 or Kvar_3552 or Kvar_3553 or Kvar_3768 or Kvar_3769 or MetaCyc_GHXG_722_MONOMER or MetaCyc_GHXG_3300_MONOMER or MetaCyc_GHXG_3602_MONOMER or MetaCyc_GHXG_3603_MONOMER or MetaCyc_GHXG_3832_MONOMER or MetaCyc_GHXG_3833_MONOMER or MetaCyc_GHXG_4189_MONOMER or MetaCyc_GHXG_1282_MONOMER.
- H(+) + AMP + 5-phosphoribosyl diphosphate <-> ATP + D-ribose 5-phosphate in the intracellular. ATP:D-ribose-5-phosphate diphosphotransferase (EC 2.7.6.1), encoded by Kvar_1944 or MetaCyc_GHXG_1987_MONOMER.
- alpha-D-ribose 1-phosphate(2-) <-> D-ribose 5-phosphate in the intracellular. D-Ribose 1,5-phosphomutase (EC 5.4.2.2, 5.4.2.7), encoded by Kvar_4412 or Kvar_3660 or MetaCyc_GHXG_4486_MONOMER.
- H(+) + ADP + D-ribose 5-phosphate <-> ATP + beta-D-ribose in the intracellular. ATP:D-ribose 5-phosphotransferase (EC 2.7.1.15), encoded by Kvar_2606 or Kvar_5062.
- D-ribulose 5-phosphate(2-) <-> D-ribose 5-phosphate in the intracellular. D-ribose-5-phosphate aldose-ketose-isomerase (EC 5.3.1.20, 5.3.1.6), encoded by Kvar_0719 or Kvar_3255 or MetaCyc_GHXG_730_MONOMER.
- D-xylulose 5-phosphate(2-) <-> D-ribulose 5-phosphate(2-) in the intracellular. D-Ribulose-5-phosphate 3-epimerase (EC 5.1.3.1), encoded by Kvar_0344 or MetaCyc_GHXG_345_MONOMER or MetaCyc_GHXG_2628_MONOMER.
- D-xylulose 5-phosphate(2-) + D-erythrose 4-phosphate(2-) <-> D-glyceraldehyde 3-phosphate + beta-D-fructofuranose 6-phosphate(2-) in the intracellular. D-Fructose 6-phosphate:D-glyceraldehyde-3-phosphate glycolaldehyde transferase (EC 2.2.1.1), encoded by Kvar_0711 or Kvar_1256 or Kvar_3253 or Kvar_3552 or Kvar_3553 or Kvar_3768 or Kvar_3769 or MetaCyc_GHXG_722_MONOMER or MetaCyc_GHXG_3300_MONOMER or MetaCyc_GHXG_3602_MONOMER or MetaCyc_GHXG_3603_MONOMER or MetaCyc_GHXG_3832_MONOMER or MetaCyc_GHXG_3833_MONOMER or MetaCyc_GHXG_4189_MONOMER or MetaCyc_GHXG_1282_MONOMER.
- D-erythrose 4-phosphate(2-) + beta-D-fructofuranose 6-phosphate(2-) <-> sedoheptulose 7-phosphate(2-) + D-glyceraldehyde 3-phosphate in the intracellular. sedoheptulose-7-phosphate:D-glyceraldehyde-3-phosphate glyceronetransferase (EC 2.2.1.2), encoded by Kvar_1257 or Kvar_3254 or Kvar_4386 or MetaCyc_GHXG_1283_MONOMER or MetaCyc_GHXG_3301_MONOMER or MetaCyc_GHXG_4460_MONOMER or MetaCyc_GHXG_5088_MONOMER.
- H(+) + D-fructofuranose 1,6-bisphosphate(4-) + ADP <-> ATP + beta-D-fructofuranose 6-phosphate(2-) in the intracellular. ATP:D-fructose-6-phosphate 1-phosphotransferase (EC 2.7.1.11), encoded by Kvar_0553 or Kvar_2008 or Kvar_4995 or Kvar_5029 or Kvar_0100 or Kvar_4623 or MetaCyc_GHXG_5138_MONOMER or MetaCyc_GHXG_5104_MONOMER.
- H2O + D-fructofuranose 1,6-bisphosphate(4-) <-> beta-D-fructofuranose 6-phosphate(2-) + phosphate in the intracellular. D-Fructose-1,6-bisphosphate 1-phosphohydrolase (EC 3.1.3.11), encoded by Kvar_0100 or Kvar_4623 or Kvar_0553 or Kvar_2008 or Kvar_4995 or Kvar_5029 or MetaCyc_GHXG_4705_MONOMER or MetaCyc_GHXG_100_MONOMER.
- beta-D-fructofuranose 6-phosphate(2-) <-> alpha-D-glucose 6-phosphate(2-) in the intracellular. alpha-D-Glucose 6-phosphate ketol-isomerase (EC 5.3.1.9), encoded by Kvar_4831 or MetaCyc_GHXG_4916_MONOMER.
- H(+) + AMP + D-fructofuranose 1,6-bisphosphate(4-) <-> ADP + beta-D-fructofuranose 6-phosphate(2-) in the intracellular. ADP:D-fructose-6-phosphate 1-phosphotransferase (EC 2.7.1.146), encoded by Kvar_0100 or Kvar_0553 or Kvar_2008 or Kvar_4623 or Kvar_4995 or Kvar_5029.
- 5-phosphoribosyl diphosphate + ADP <-> ATP + alpha-D-ribose 1,5-bisphosphate in the intracellular. ATP:ribose-1,5-bisphosphate phosphotransferase (EC 2.7.4.23), encoded by Kvar_4754.
- D-glucono-1,5-lactone + Ubiquinol <-> D-glucopyranose + Ubiquinone in the intracellular. D-glucose:ubiquinone oxidoreductase (EC 1.1.5.2), encoded by Kvar_4250.
- AH2 + D-glucono-1,5-lactone <-> D-glucopyranose + an oxidized electron acceptor in the intracellular. D-glucose:acceptor 1-oxidoreductase (EC 1.1.99.10, 1.1.99.35), encoded by Kvar_4250.
- H(+) + 2-phospho-D-glycerate + ADP <-> D-glycerate + ATP in the intracellular. ATP:(R)-glycerate 2-phosphotransferase (EC 2.7.1.165, 2.7.1.31), encoded by MetaCyc_GHXG_569_MONOMER.

Subsystem: Pentose phosphate pathway